Cardiolipin Biosynthesis CL(20:4(5Z,8Z,11Z,14Z)/18:2(9Z,12Z)/22:5(4Z,7Z,10Z,13Z,16Z)/20:5(5Z,8Z,11Z,14Z,17Z)) (SMP0243015)

Organism: Homo sapiens
Category: Metabolite Pathway / Metabolic

Description
Cardiolipin (CL) is an important component of the inner mitochondrial membrane where it constitutes about 20% of the total lipid composition. It is essential for the optimal function of numerous enzymes that are involved in mitochondrial energy metabolism (Wikipedia). Cardiolipin biosynthesis occurs mainly in the mitochondria, but there also exists an alternative synthesis route for CDP-diacylglycerol that takes place in the endoplasmic reticulum. This second route may supplement this pathway. All membrane-localized enzymes are coloured dark green in the image. First, dihydroxyacetone phosphate (or glycerone phosphate) from glycolysis is used by the cytosolic enzyme glycerol-3-phosphate dehydrogenase [NAD(+)] to synthesize sn-glycerol 3-phosphate. Second, the mitochondrial outer membrane enzyme glycerol-3-phosphate acyltransferase esterifies an acyl-group to the sn-1 position of sn-glycerol 3-phosphate to form 1-acyl-sn-glycerol 3-phosphate (lysophosphatidic acid or LPA). Third, the enzyme 1-acyl-sn-glycerol-3-phosphate acyltransferase converts LPA into phosphatidic acid (PA or 1,2-diacyl-sn-glycerol 3-phosphate) by esterifying an acyl-group to the sn-2 position of the glycerol backbone. PA is then transferred to the inner mitochondrial membrane to continue cardiolipin synthesis. Fourth, magnesium-dependent phosphatidate cytidylyltransferase catalyzes the conversion of PA into CDP-diacylglycerol. Fifth, CDP-diacylglycerol--glycerol-3-phosphate 3-phosphatidyltransferase synthesizes phosphatidylglycerophosphate (PGP). Sixth, phosphatidylglycerophosphatase and protein-tyrosine phosphatase dephosphorylates PGP to form phosphatidylglycerol (PG). Last, cardiolipin synthase catalyzes the synthesis of cardiolipin by transferring a phosphatidyl group from a second CDP-diacylglycerol to PG. It requires a divalent metal cation cofactor.

Reactions among these elements
1. Dihydroxyacetone phosphate + NADH => Glycerol 3-phosphate + NAD; catalysed by Glycerol-3-phosphate dehydrogenase [NAD(+)], cytoplasmic (GPD1)
2. Arachidonyl-CoA + Glycerol 3-phosphate => Coenzyme A + LysoPA(20:4(5Z,8Z,11Z,14Z)/0:0); catalysed by Glycerol-3-phosphate acyltransferase (GPAM)
3. LysoPA(20:4(5Z,8Z,11Z,14Z)/0:0) + Linoleoyl-CoA => PA(20:4(5Z,8Z,11Z,14Z)/18:2(9Z,12Z)) + Coenzyme A; catalysed by 1-Acyl-sn-glycerol-3-phosphate acyltransferase epsilon (AGPAT5)
4. Cytidine triphosphate + PA(20:4(5Z,8Z,11Z,14Z)/18:2(9Z,12Z)) => Pyrophosphate + CDP-DG(20:4(5Z,8Z,11Z,14Z)/18:2(9Z,12Z)); catalysed by Phosphatidate cytidylyltransferase 2 (CDS2)
5. CDP-DG(20:4(5Z,8Z,11Z,14Z)/18:2(9Z,12Z)) + Glycerol 3-phosphate => PGP(20:4(5Z,8Z,11Z,14Z)/18:2(9Z,12Z)) + Cytidine monophosphate; catalysed by CDP-diacylglycerol--glycerol-3-phosphate 3-phosphatidyltransferase, mitochondrial (PGS1)

Proteins
Glycerol-3-phosphate dehydrogenase [NAD(+)], cytoplasmic (GPD1, P21695); 1-Acyl-sn-glycerol-3-phosphate acyltransferase epsilon (AGPAT5, Q9NUQ2); Phosphatidate cytidylyltransferase 2 (CDS2, O95674); CDP-diacylglycerol--glycerol-3-phosphate 3-phosphatidyltransferase, mitochondrial (PGS1, Q32NB8); Phosphatidylglycerophosphatase and protein-tyrosine phosphatase 1 (PTPMT1, Q8WUK0); Cardiolipin synthase (CRLS1, Q9UJA2); Glycerol-3-phosphate acyltransferase

Genes in the diagram
GPAM

Metabolites
Arachidonyl-CoA; CDP-DG(20:4(5Z,8Z,11Z,14Z)/18:2(9Z,12Z)); Coenzyme A; Cytidine monophosphate; Cytidine triphosphate; Dihydroxyacetone phosphate; Glycerol 3-phosphate; Hydrogen Ion; Linoleoyl-CoA; LysoPA(20:4(5Z,8Z,11Z,14Z)/0:0); NAD; NADH; PA(20:4(5Z,8Z,11Z,14Z)/18:2(9Z,12Z)); PG(16:0/16:0); PGP(20:4(5Z,8Z,11Z,14Z)/18:2(9Z,12Z)); Phosphate; Pyrophosphate; Water

References
PMID 16678169, PMID 21173190, PMID 22409430, PMID 18238778, PMID 16460752, PMID 24549054, PMID 7772607, PMID 14702039, PMID 17974005